# Cardiolipin Biosynthesis CL(i-12:0/i-15:0/i-12:0/i-24:0) (SMP0052157, PW053065)

Organism: Homo sapiens
Category: Disease

## Reactions and transport
1. NADH + Dihydroxyacetone phosphate + Hydrogen Ion => NAD + Glycerol 3-phosphate; catalysed by Glycerol-3-phosphate dehydrogenase [NAD(+)], cytoplasmic (GPD1)
2. Isododecanoyl-CoA + Glycerol 3-phosphate => Coenzyme A + LPA(i-12:0/0:0); catalysed by Glycerol-3-phosphate acyltransferase 1, mitochondrial (GPAM)
3. LPA(i-12:0/0:0) + Isopentadecanoyl-CoA => Coenzyme A + PA(i-12:0/i-15:0); catalysed by 1-acyl-sn-glycerol-3-phosphate acyltransferase epsilon (AGPAT5)
4. Cytidine triphosphate + PA(i-12:0/i-15:0) => Pyrophosphate + CDP-DG(i-12:0/i-15:0); catalysed by Phosphatidate cytidylyltransferase 2 (CDS2); EC 2.7.7.41
5. Glycerol 3-phosphate + CDP-DG(i-12:0/i-15:0) => PGP(i-12:0/i-15:0) + Cytidine monophosphate; catalysed by CDP-diacylglycerol--glycerol-3-phosphate 3-phosphatidyltransferase, mitochondrial (PGS1); EC 2.7.8.5
6. PGP(i-12:0/i-15:0) + Water => PG(i-12:0/i-15:0) + Phosphate; catalysed by Phosphatidylglycerophosphatase and protein-tyrosine phosphatase 1 (PTPMT1)
7. CDP-DG(i-12:0/i-24:0) + PG(i-12:0/i-15:0) => Cytidine monophosphate + CL(i-12:0/i-15:0/i-12:0/i-24:0); catalysed by Cardiolipin synthase (CRLS1)

## Linked pathways
Glycolysis via Dihydroxyacetone phosphate

## Proteins
Phosphatidate cytidylyltransferase 2 (CDS2, O95674); Cardiolipin synthase (CRLS1, Q9UJA2); CDP-diacylglycerol--glycerol-3-phosphate 3-phosphatidyltransferase, mitochondrial (PGS1, Q32NB8); Glycerol-3-phosphate acyltransferase 1, mitochondrial (GPAM, Q9HCL2); Glycerol-3-phosphate dehydrogenase [NAD(+)], cytoplasmic (GPD1, P21695); Phosphatidylglycerophosphatase and protein-tyrosine phosphatase 1 (PTPMT1, Q8WUK0); 1-acyl-sn-glycerol-3-phosphate acyltransferase epsilon (AGPAT5, Q9NUQ2)

## Metabolites
CDP-DG(i-12:0/i-15:0); CDP-DG(i-12:0/i-24:0); CL(i-12:0/i-15:0/i-12:0/i-24:0); Coenzyme A; Cytidine monophosphate; Cytidine triphosphate; Dihydroxyacetone phosphate; Glycerol 3-phosphate; Hydrogen Ion; Isododecanoyl-CoA; Isopentadecanoyl-CoA; LPA(i-12:0/0:0); NAD; NADH; PA(i-12:0/i-15:0); PG(i-12:0/i-15:0); PGP(i-12:0/i-15:0); Phosphate; Pyrophosphate; Water

## Description
Cardiolipin (CL) is an important component of the inner mitochondrial membrane where it constitutes about 20% of the total lipid composition. It is essential for the optimal function of numerous enzymes that are involved in mitochondrial energy metabolism. (Wikipedia) Cardiolipin biosynthesis occurs mainly in the mitochondria, but there also exists an alternative synthesis route for CDP-diacylglycerol that takes place in the endoplasmic reticulum. This second route may supplement this pathway. All membrane-localized enzymes are coloured dark green in the image. First, dihydroxyacetone phosphate (or glycerone phosphate) from glycolysis is used by the cytosolic enzyme glycerol-3-phosphate dehydrogenase [NAD(+)] to synthesize sn-glycerol 3-phosphate. Second, the mitochondrial outer membrane enzyme glycerol-3-phosphate acyltransferase esterifies an acyl-group to the sn-1 position of sn-glycerol 3-phosphate to form 1-acyl-sn-glycerol 3-phosphate (lysophosphatidic acid or LPA). Third, the enzyme 1-acyl-sn-glycerol-3-phosphate acyltransferase converts LPA into phosphatidic acid (PA or 1,2-diacyl-sn-glycerol 3-phosphate) by esterifying an acyl-group to the sn-2 position of the glycerol backbone. PA is then transferred to the inner mitochondrial membrane to continue cardiolipin synthesis. Fourth, magnesium-dependent phosphatidate cytidylyltransferase catalyzes the conversion of PA into CDP-diacylglycerol. Fifth, CDP-diacylglycerol--glycerol-3-phosphate 3-phosphatidyltransferase synthesizes phosphatidylglycerophosphate (PGP). Sixth, phosphatidylglycerophosphatase and protein-tyrosine phosphatase dephosphorylates PGP to form phosphatidylglycerol (PG). Last, cardiolipin synthase catalyzes the synthesis of cardiolipin by transferring a phosphatidyl group from a second CDP-diacylglycerol to PG. It requires a divalent metal cation cofactor. Newly synthesized cardiolipins undergo remodeling, a process carried out by the enzyme tafazzin. A mutated tafazzin gene disrupts this post-synthetic remodeling and causes Barth syndrome (BTHS), an X-linked human disease (PMID: 16973164). BTHS patients seem to lack acyl specificity and consequently, many potential cardiolipin species can exist (PMID: 16226238).

## References
PMID 16678169, PMID 21173190, PMID 22409430, PMID 18238778, PMID 16460752, PMID 24549054, PMID 7772607, PMID 14702039, PMID 17974005